Cardiolipin Biosynthesis CL(i-13:0/i-21:0/18:2(9Z,11Z)/i-14:0) (SMP0059845, PW060789)

Organism: Homo sapiens
Category: Disease

Description
Cardiolipin (CL) is an important component of the inner mitochondrial membrane where it constitutes about 20% of the total lipid composition. It is essential for the optimal function of numerous enzymes that are involved in mitochondrial energy metabolism. (Wikipedia) Cardiolipin biosynthesis occurs mainly in the mitochondria, but there also exists an alternative synthesis route for CDP-diacylglycerol that takes place in the endoplasmic reticulum. This second route may supplement this pathway. All membrane-localized enzymes are coloured dark green in the image. First, dihydroxyacetone phosphate (or glycerone phosphate) from glycolysis is used by the cytosolic enzyme glycerol-3-phosphate dehydrogenase [NAD(+)] to synthesize sn-glycerol 3-phosphate. Second, the mitochondrial outer membrane enzyme glycerol-3-phosphate acyltransferase esterifies an acyl-group to the sn-1 position of sn-glycerol 3-phosphate to form 1-acyl-sn-glycerol 3-phosphate (lysophosphatidic acid or LPA). Third, the enzyme 1-acyl-sn-glycerol-3-phosphate acyltransferase converts LPA into phosphatidic acid (PA or 1,2-diacyl-sn-glycerol 3-phosphate) by esterifying an acyl-group to the sn-2 position of the glycerol backbone. PA is then transferred to the inner mitochondrial membrane to continue cardiolipin synthesis. Fourth, magnesium-dependent phosphatidate cytidylyltransferase catalyzes the conversion of PA into CDP-diacylglycerol. Fifth, CDP-diacylglycerol--glycerol-3-phosphate 3-phosphatidyltransferase synthesizes phosphatidylglycerophosphate (PGP). Sixth, phosphatidylglycerophosphatase and protein-tyrosine phosphatase dephosphorylates PGP to form phosphatidylglycerol (PG). Last, cardiolipin synthase catalyzes the synthesis of cardiolipin by transferring a phosphatidyl group from a second CDP-diacylglycerol to PG. It requires a divalent metal cation cofactor. Newly synthesized cardiolipins undergo remodeling, a process carried out by the enzyme tafazzin. A mutated tafazzin gene disrupts this post-synthetic remodeling and causes Barth syndrome (BTHS), an X-linked human disease (PMID: 16973164). BTHS patients seem to lack acyl specificity and consequently, many potential cardiolipin species can exist (PMID: 16226238).

Reactions and transport
1. NADH + Dihydroxyacetone phosphate + Hydrogen Ion => NAD + Glycerol 3-phosphate; catalyst: Glycerol-3-phosphate dehydrogenase [NAD(+)], cytoplasmic (GPD1)
2. Isotridecanoyl-CoA + Glycerol 3-phosphate => Coenzyme A + LPA(i-13:0/0:0); catalyst: Glycerol-3-phosphate acyltransferase 1, mitochondrial (GPAM)
3. LPA(i-13:0/0:0) + Isoheneicosanoyl-CoA => Coenzyme A + PA(i-13:0/i-21:0); catalyst: 1-acyl-sn-glycerol-3-phosphate acyltransferase epsilon (AGPAT5)
4. Cytidine triphosphate + PA(i-13:0/i-21:0) => CDP-DG(i-13:0/i-21:0) + Pyrophosphate; catalyst: Phosphatidate cytidylyltransferase 2 (CDS2); EC 2.7.7.41
5. CDP-DG(i-13:0/i-21:0) + Glycerol 3-phosphate => Cytidine monophosphate + PGP(i-13:0/i-21:0); catalyst: CDP-diacylglycerol--glycerol-3-phosphate 3-phosphatidyltransferase, mitochondrial (PGS1); EC 2.7.8.5
6. PGP(i-13:0/i-21:0) + Water => PG(i-13:0/i-21:0) + Phosphate; catalyst: Phosphatidylglycerophosphatase and protein-tyrosine phosphatase 1 (PTPMT1)
7. PG(i-13:0/i-21:0) + CDP-DG(18:2(9Z,11Z)/i-14:0) => Cytidine monophosphate + CL(i-13:0/i-21:0/18:2(9Z,11Z)/i-14:0); catalyst: Cardiolipin synthase (CRLS1)

Linked pathways
Glycolysis via Dihydroxyacetone phosphate

Proteins
Phosphatidate cytidylyltransferase 2 (CDS2, O95674); Cardiolipin synthase (CRLS1, Q9UJA2); CDP-diacylglycerol--glycerol-3-phosphate 3-phosphatidyltransferase, mitochondrial (PGS1, Q32NB8); Glycerol-3-phosphate acyltransferase 1, mitochondrial (GPAM, Q9HCL2); Glycerol-3-phosphate dehydrogenase [NAD(+)], cytoplasmic (GPD1, P21695); Phosphatidylglycerophosphatase and protein-tyrosine phosphatase 1 (PTPMT1, Q8WUK0); 1-acyl-sn-glycerol-3-phosphate acyltransferase epsilon (AGPAT5, Q9NUQ2)

Metabolites
CDP-DG(18:2(9Z,11Z)/i-14:0); CDP-DG(i-13:0/i-21:0); CL(i-13:0/i-21:0/18:2(9Z,11Z)/i-14:0); Coenzyme A; Cytidine monophosphate; Cytidine triphosphate; Dihydroxyacetone phosphate; Glycerol 3-phosphate; Hydrogen Ion; Isoheneicosanoyl-CoA; Isotridecanoyl-CoA; LPA(i-13:0/0:0); NAD; NADH; PA(i-13:0/i-21:0); PG(i-13:0/i-21:0); PGP(i-13:0/i-21:0); Phosphate; Pyrophosphate; Water

References
PMID 16678169, PMID 21173190, PMID 22409430, PMID 18238778, PMID 16460752, PMID 24549054, PMID 7772607, PMID 14702039, PMID 17974005